One subsystem of AGORA 1.03 Erysipelotrichaceae bacterium 5_2_54FAA, a genome-scale metabolic model of Erysipelotrichaceae bacterium 5_2_54FAA: 10 reactions and 8 genes.

- ATP + NAD+ => ADP + H+ + NADP+ in the cytosol. NAD Kinase (EC 2.7.1.23), encoded by 552396.3.peg.307.
- dTTP + NAD+ => dTDP + H+ + NADP+ in the cytosol. NAD kinase (dTTP) (EC 2.7.1.23), encoded by 552396.3.peg.307.
- phosphate + N-Ribosylnicotinamide <=> H+ + Nicotinamide + alpha-D-Ribose 1-phosphate in the cytosol. Purine-Nucleoside Phosphorylase (EC 2.4.2, 2.4.2.1), encoded by 552396.3.peg.1551 or 552396.3.peg.2247.
- H2O + Nicotinamide => Nicotinate + Ammonium in the cytosol. nicotinamidase (EC 3.5.1.19), encoded by 552396.3.peg.1199.
- H+ + Nicotinate + 5-Phospho-alpha-D-ribose 1-diphosphate => Nicotinate D-ribonucleotide + Diphosphate in the cytosol. NAPRTase (EC 2.4.2.11), encoded by 552396.3.peg.1198.
- ATP + H+ + Nicotinate D-ribonucleotide => Deamino-NAD+ + Diphosphate in the cytosol. Nicotinate-Nucleotide Adenylyltransferase (EC 2.7.7.1, 2.7.7.18), encoded by 552396.3.peg.1073.
- ATP + Deamino-NAD+ + Ammonium => AMP + H+ + NAD+ + Diphosphate in the cytosol. NAD synthase (nh3) (EC 6.3.1.5, 6.3.5.1), encoded by 552396.3.peg.2591.
- ATP + Deamino-NAD+ + L-glutamine + H2O => AMP + L-glutamate(1-) + H+ + NAD+ + Diphosphate in the cytosol. NAD Synthase (Glutamine-Hydrolysing) (EC 6.3.5.1), encoded by 552396.3.peg.2591.
- H2O + Nicotinate D-ribonucleotide => Nicotinate D-ribonucleoside + phosphate in the cytosol. Nicotinate D-Ribonucleotide Phosphohydrolase (EC 3.1.3.-, 3.1.3.5), encoded by 552396.3.peg.897.
- H+ + Nicotinate + alpha-D-Ribose 1-phosphate <=> Nicotinate D-ribonucleoside + phosphate in the cytosol. nucleotide phosphatase (EC 2.4.2.1), encoded by 552396.3.peg.1551 or 552396.3.peg.2247.

Subsystem: NAD metabolism